Cardiolipin Biosynthesis CL(16:0/i-16:0/i-16:0/i-18:0) (SMP0282982)

Organism: Mus musculus
Category: Metabolite Pathway / Metabolic

Summary
Cardiolipin (CL) is an important component of the inner mitochondrial membrane where it constitutes about 20% of the total lipid composition. It is essential for the optimal function of numerous enzymes that are involved in mitochondrial energy metabolism (Wikipedia). Cardiolipin biosynthesis occurs mainly in the mitochondria, but there also exists an alternative synthesis route for CDP-diacylglycerol that takes place in the endoplasmic reticulum. This second route may supplement this pathway. All membrane-localized enzymes are coloured dark green in the image. First, dihydroxyacetone phosphate (or glycerone phosphate) from glycolysis is used by the cytosolic enzyme glycerol-3-phosphate dehydrogenase [NAD(+)] to synthesize sn-glycerol 3-phosphate. Second, the mitochondrial outer membrane enzyme glycerol-3-phosphate acyltransferase esterifies an acyl-group to the sn-1 position of sn-glycerol 3-phosphate to form 1-acyl-sn-glycerol 3-phosphate (lysophosphatidic acid or LPA). Third, the enzyme 1-acyl-sn-glycerol-3-phosphate acyltransferase converts LPA into phosphatidic acid (PA or 1,2-diacyl-sn-glycerol 3-phosphate) by esterifying an acyl-group to the sn-2 position of the glycerol backbone. PA is then transferred to the inner mitochondrial membrane to continue cardiolipin synthesis. Fourth, magnesium-dependent phosphatidate cytidylyltransferase catalyzes the conversion of PA into CDP-diacylglycerol. Fifth, CDP-diacylglycerol--glycerol-3-phosphate 3-phosphatidyltransferase synthesizes phosphatidylglycerophosphate (PGP). Sixth, phosphatidylglycerophosphatase and protein-tyrosine phosphatase dephosphorylates PGP to form phosphatidylglycerol (PG). Last, cardiolipin synthase catalyzes the synthesis of cardiolipin by transferring a phosphatidyl group from a second CDP-diacylglycerol to PG. It requires a divalent metal cation cofactor.

Reactions among these elements
1. Dihydroxyacetone phosphate + NADH => Glycerol 3-phosphate + NAD; enzyme: Glycerol-3-phosphate dehydrogenase [NAD(+)], cytoplasmic (Gpd1)

Proteins
Glycerol-3-phosphate dehydrogenase [NAD(+)], cytoplasmic (Gpd1, P13707); Glycerol-3-phosphate dehydrogenase [NAD(+)], cytoplasmic (Gpd1, Q5DTS5); 1-Acyl-sn-glycerol-3-phosphate acyltransferase epsilon (Agpat5, Q9D1E8); 1-acyl-sn-glycerol-3-phosphate acyltransferase epsilon (Agpat5, Q8CGN6); Phosphatidate cytidylyltransferase 2 (Cds2, Q99L43); Phosphatidate cytidylyltransferase 2 (Cds2, Q6NSU1); CDP-diacylglycerol--glycerol-3-phosphate 3-phosphatidyltransferase, mitochondrial (Pgs1, Q8BHF7); CDP-diacylglycerol--glycerol-3-phosphate 3-phosphatidyltransferase, mitochondrial (Pgs1, Q8R4R7); Phosphatidylglycerophosphatase and protein-tyrosine phosphatase 1 (Ptpmt1, Q66GT5); Phosphatidylglycerophosphatase and protein-tyrosine phosphatase 1 (Ptpmt1, Q9D622); Glycerol-3-phosphate acyltransferase; Cardiolipin synthase

Genes in the diagram
Gpam, Crls1

Metabolites
CDP-DG(i-16:0/i-18:0); Coenzyme A; Cytidine monophosphate; Cytidine triphosphate; Dihydroxyacetone phosphate; Glycerol 3-phosphate; Hydrogen Ion; Isohexadecanoyl-CoA; LysoPA(16:0/0:0); NAD; NADH; PG(16:0/16:0); Phosphate; Pyrophosphate; Water

References
PMID 3027100, PMID 3755721, PMID 3015943, PMID 1721057, PMID 16682971, PMID 16141072